Bacteroides fragilis 638R (maitevs/proyecto_redes): Cell wall biosynthesis
Organism: Bacteroides fragilis 638R
11 reactions and 8 genes.
The model file names no subsystems; reactions are grouped by the subsystem or pathway that their identifiers have in BiGG, VMH, KEGG or MetaCyc, so a group may be only a fragment of its pathway.

reaction | equation | compartment | EC | gene rule | PMID
PEPGLY: Peptidoglycan subunit synthesis | H+ + Peptidoglycan polymer (n-1 subunits) + Undecaprenyl-diphospho-N-acetylmuramoyl-(N-acetylglucosamine)-L-ala-D-glu-meso-2,6-diaminopimeloyl-D-ala-D-ala → CO2 + Peptidoglycan polymer (n subunits) + Undecaprenyl diphosphate | cytosol | - | 862962_26_peg_1427 | -
TECA5S140: Myristoyl-lipoteichoic acid synthesis (n=24), linked, N-acetylglucosamine substituted | Myristoyllipoteichoic acid (n=24), linked, unsubstituted + 24 UDP-N-acetyl-alpha-D-glucosamine(2-) ⇌ 24 H+ + Myristoyllipoteichoic acid (n=24), linked,-N-acetyl-D-glucosamine + 24 UDP | cytosol | - | 862962_26_peg_3906 or 862962_26_peg_3625 or 862962_26_peg_3873 or 862962_26_peg_2658 or 862962_26_peg_1578 or 862962_26_peg_1904 | -
TECA5S160: Palmitoyl-lipoteichoic acid synthesis (n=24), linked, N-acetylglucosamine substituted | Palmitoyllipoteichoic acid (n=24), linked, unsubstituted + 24 UDP-N-acetyl-alpha-D-glucosamine(2-) ⇌ 24 H+ + Palmitoyllipoteichoic acid (n=24), linked,-N-acetyl-D-glucosamine + 24 UDP | cytosol | - | 862962_26_peg_3906 or 862962_26_peg_3625 or 862962_26_peg_3873 or 862962_26_peg_2658 or 862962_26_peg_1578 or 862962_26_peg_1904 | -
TECA5S180: Stearoyl-lipoteichoic acid synthesis (n=24), linked, N-acetylglucosamine substituted | Stearoyllipoteichoic acid (n=24), linked, unsubstituted + 24 UDP-N-acetyl-alpha-D-glucosamine(2-) ⇌ 24 H+ + Stearoyllipoteichoic acid (n=24), linked,-N-acetyl-D-glucosamine + 24 UDP | cytosol | - | 862962_26_peg_3906 or 862962_26_peg_3625 or 862962_26_peg_3873 or 862962_26_peg_2658 or 862962_26_peg_1578 or 862962_26_peg_1904 | -
TECA5SAI15: Anteisopentadecanoyl-lipoteichoic acid synthesis (n=24), linked, N-acetylglucosamine substituted | Anteisopentadecanoyllipoteichoic acid (n=24), linked, unsubstituted + 24 UDP-N-acetyl-alpha-D-glucosamine(2-) ⇌ Anteisopentadecanoyllipoteichoic acid (n=24), linked,-N-acetyl-D-glucosamine + 24 H+ + 24 UDP | cytosol | - | 862962_26_peg_3906 or 862962_26_peg_3625 or 862962_26_peg_3873 or 862962_26_peg_2658 or 862962_26_peg_1578 or 862962_26_peg_1904 | -
TECA5SAI17: Anteisoheptadecanoyl-lipoteichoic acid synthesis (n=24), linked, N-acetylglucosamine substituted | Anteisoheptadecanoyllipoteichoic acid (n=24), linked, unsubstituted + 24 UDP-N-acetyl-alpha-D-glucosamine(2-) ⇌ Anteisoheptadecanoyllipoteichoic acid (n=24), linked,-N-acetyl-D-glucosamine + 24 H+ + 24 UDP | cytosol | - | 862962_26_peg_3906 or 862962_26_peg_3625 or 862962_26_peg_3873 or 862962_26_peg_2658 or 862962_26_peg_1578 or 862962_26_peg_1904 | -
TECA5SI14: Isotetradecanoyl-lipoteichoic acid synthesis (n=24), linked, N-acetylglucosamine substituted | Isotetradecanoyllipoteichoic acid (n=24), linked, unsubstituted + 24 UDP-N-acetyl-alpha-D-glucosamine(2-) ⇌ 24 H+ + Isotetradecanoyllipoteichoic acid (n=24), linked,-N-acetyl-D-glucosamine + 24 UDP | cytosol | - | 862962_26_peg_3906 or 862962_26_peg_3625 or 862962_26_peg_3873 or 862962_26_peg_2658 or 862962_26_peg_1578 or 862962_26_peg_1904 | -
TECA5SI15: Isopentadecanoyl-lipoteichoic acid synthesis (n=24), linked, N-acetylglucosamine substituted | Isopentadecanoyllipoteichoic acid (n=24), linked, unsubstituted + 24 UDP-N-acetyl-alpha-D-glucosamine(2-) ⇌ 24 H+ + Isopentadecanoyllipoteichoic acid (n=24), linked,-N-acetyl-D-glucosamine + 24 UDP | cytosol | - | 862962_26_peg_3906 or 862962_26_peg_3625 or 862962_26_peg_3873 or 862962_26_peg_2658 or 862962_26_peg_1578 or 862962_26_peg_1904 | -
TECA5SI16: Isohexadecanoyl-lipoteichoic acid synthesis (n=24), linked, N-acetylglucosamine substituted | Isohexadecanoyllipoteichoic acid (n=24), linked, unsubstituted + 24 UDP-N-acetyl-alpha-D-glucosamine(2-) ⇌ 24 H+ + Isohexadecanoyllipoteichoic acid (n=24), linked,-N-acetyl-D-glucosamine + 24 UDP | cytosol | - | 862962_26_peg_3906 or 862962_26_peg_3625 or 862962_26_peg_3873 or 862962_26_peg_2658 or 862962_26_peg_1578 or 862962_26_peg_1904 | -
TECA5SI17: Isoheptadecanoyl-lipoteichoic acid synthesis (n=24), linked, N-acetylglucosamine substituted | Isoheptadecanoyllipoteichoic acid (n=24), linked, unsubstituted + 24 UDP-N-acetyl-alpha-D-glucosamine(2-) ⇌ 24 H+ + Isoheptadecanoyllipoteichoic acid (n=24), linked,-N-acetyl-D-glucosamine + 24 UDP | cytosol | - | 862962_26_peg_3906 or 862962_26_peg_3625 or 862962_26_peg_3873 or 862962_26_peg_2658 or 862962_26_peg_1578 or 862962_26_peg_1904 | -
ALAPGPL: D-alanine-polyphosphoribitol ligase | 45 D-alanine + 45 ATP-energy + Prenol-45n teichoic acid → 45 AMP + 45 H2O + 45 Diphosphate + Prenol-45n teichoic acid-alanine substituted | cytosol | - | 862962_26_peg_3243 | -

Genes: 862962_26_peg_1427, 862962_26_peg_3906, 862962_26_peg_3625, 862962_26_peg_3873, 862962_26_peg_2658, 862962_26_peg_1578, 862962_26_peg_1904, 862962_26_peg_3243